Cardiolipin Biosynthesis CL(a-13:0/15:0/15:0/a-17:0) (SMP0678546)

Organism: Rattus norvegicus
Category: Metabolite Pathway / Metabolic
Propagated by homology from SMP0231984

Description
Cardiolipin (CL) is an important component of the inner mitochondrial membrane where it constitutes about 20% of the total lipid composition. It is essential for the optimal function of numerous enzymes that are involved in mitochondrial energy metabolism (Wikipedia). Cardiolipin biosynthesis occurs mainly in the mitochondria, but there also exists an alternative synthesis route for CDP-diacylglycerol that takes place in the endoplasmic reticulum. This second route may supplement this pathway. All membrane-localized enzymes are coloured dark green in the image. First, dihydroxyacetone phosphate (or glycerone phosphate) from glycolysis is used by the cytosolic enzyme glycerol-3-phosphate dehydrogenase [NAD(+)] to synthesize sn-glycerol 3-phosphate. Second, the mitochondrial outer membrane enzyme glycerol-3-phosphate acyltransferase esterifies an acyl-group to the sn-1 position of sn-glycerol 3-phosphate to form 1-acyl-sn-glycerol 3-phosphate (lysophosphatidic acid or LPA). Third, the enzyme 1-acyl-sn-glycerol-3-phosphate acyltransferase converts LPA into phosphatidic acid (PA or 1,2-diacyl-sn-glycerol 3-phosphate) by esterifying an acyl-group to the sn-2 position of the glycerol backbone. PA is then transferred to the inner mitochondrial membrane to continue cardiolipin synthesis. Fourth, magnesium-dependent phosphatidate cytidylyltransferase catalyzes the conversion of PA into CDP-diacylglycerol. Fifth, CDP-diacylglycerol--glycerol-3-phosphate 3-phosphatidyltransferase synthesizes phosphatidylglycerophosphate (PGP). Sixth, phosphatidylglycerophosphatase and protein-tyrosine phosphatase dephosphorylates PGP to form phosphatidylglycerol (PG). Last, cardiolipin synthase catalyzes the synthesis of cardiolipin by transferring a phosphatidyl group from a second CDP-diacylglycerol to PG. It requires a divalent metal cation cofactor.

References
PMID 15057822, PMID 22673903, PMID 15489334, PMID 15632090